Pathway: Chloroalkane and chloroalkene degradation - Lysobacter antibioticus 76
KEGG pathway lab00625
Organism: Lysobacter antibioticus 76 (Prokaryotes > Bacteria > other Gammaproteobacteria > Lysobacter)
Genes are placed on KEGG's reference pathway by orthology. The organism may not use every step.
Class: Metabolism > Xenobiotics biodegradation and metabolism

Reactions:
* 1,2-Dichloroethane => 2-Chloroethanol. 1,2-Dichloroethane + H2O <=> 2-Chloroethanol + Hydrochloric acid (R05284, EC 3.8.1.5). Catalysed by haloalkane dehalogenase: dhaA (LA76x_0649).
* trans-1,3-Dichloropropene => trans-3-Chloro-2-propene-1-ol. trans-1,3-Dichloropropene + H2O <=> trans-3-Chloro-2-propene-1-ol + Hydrochloric acid (R05367, EC 3.8.1.5). Catalysed by haloalkane dehalogenase: dhaA.
* trans-3-Chloro-2-propene-1-ol => trans-3-Chloroallyl aldehyde. trans-3-Chloro-2-propene-1-ol + NAD+ <=> trans-3-Chloroallyl aldehyde + NADH + H+ (R05233, EC 1.1.1.1). Catalysed by S-(hydroxymethyl)glutathione dehydrogenase / alcohol dehydrogenase: LA76x_4540; alcohol dehydrogenase, propanol-preferring: adhA (LA76x_2914).
* cis-1,3-Dichloropropene => cis-3-Chloro-2-propene-1-ol. cis-1,3-Dichloropropene + H2O <=> cis-3-Chloro-2-propene-1-ol + Hydrochloric acid (R05368, EC 3.8.1.5). Catalysed by haloalkane dehalogenase: dhaA.
* cis-3-Chloro-2-propene-1-ol => cis-3-Chloroallyl aldehyde. cis-3-Chloro-2-propene-1-ol + NAD+ <=> cis-3-Chloroallyl aldehyde + NADH + H+ (R05234, EC 1.1.1.1). Catalysed by S-(hydroxymethyl)glutathione dehydrogenase / alcohol dehydrogenase: LA76x_4540; alcohol dehydrogenase, propanol-preferring: adhA.
